Mycobacterium_tuberculosis_H37Rv_SEED_model (yw595/SEED), a genome-scale metabolic model of Mycobacterium tuberculosis H37Rv: subsystems with one or two reactions

1. ATP:acetate phosphotransferase, EC 2.7.2.15
   ATP + Acetate + H+ <-> ADP + Acetylphosphate  (cytosol)
   Genes: peg.409
Subsystem: Fermentations: Mixed acid

1. ATP:D-xylulose 5-phosphotransferase, EC 2.7.1.17
   ATP + D-Lyxulose <-> ADP + D-Xylulose5-phosphate  (cytosol)
   Genes: peg.729
Subsystem: Ribitol, Xylitol, Arabitol, Mannitol and Sorbitol utilization

1. (S)-3-Hydroxybutanoyl-CoA:NAD+ oxidoreductase, EC 1.1.1.35
   NAD + (S)-3-Hydroxybutyryl-CoA <-> NADH + H+ + Acetoacetyl-CoA  (cytosol)
   Genes: (peg.468) or (peg.861)
2. (S)-3-Hydroxybutanoyl-CoA 3-epimerase, EC 5.1.2.3
   (S)-3-Hydroxybutyryl-CoA <-> (R)-3-Hydroxybutanoyl-CoA  (cytosol)
   Genes: peg.861
Subsystem: Acetyl-CoA fermentation to Butyrate

1. 4-Carboxymuconolactone carboxy-lyase, EC 4.1.1.44
   H+ + 4-Carboxymuconolactone -> CO2 + 3-oxoadipate-enol-lactone  (cytosol)
   Genes: peg.771
Subsystem: Protocatechuate branch of beta-ketoadipate pathway

1. Undecaprenyl-diphosphate phosphohydrolase, EC 3.6.1.27
   H2O + Bactoprenyl diphosphate -> Phosphate + H+ + Undecaprenylphosphate  (cytosol)
   Genes: peg.2138
Subsystem: Teichoic and lipoteichoic acids biosynthesis

1. L-serine ammonia-lyase, EC 4.3.1.15
   L-Serine -> NH3 + Pyruvate  (cytosol)
   Genes: peg.69
2. L-Alanine:NAD+ oxidoreductase (deaminating), EC 1.4.1.1
   H2O + NAD + L-Alanine <-> NADH + NH3 + Pyruvate + H+  (cytosol)
   Genes: peg.2782
Subsystem: Pyruvate Alanine Serine Interconversions

1. L-Valine:2-oxoglutarate aminotransferase, EC 2.6.1.6
   2-Oxoglutarate + L-Valine <-> L-Glutamate + 3-Methyl-2-oxobutanoate  (cytosol)
   Genes: peg.2212
2. L-Alanine racemase, EC 5.1.1.1
   L-Alanine <-> D-Alanine  (cytosol)
   Genes: peg.3426
Subsystem: Alanine biosynthesis

1. ATP:alpha-D-glucose-1-phosphate adenyltransferase, EC 2.7.7.27
   ATP + Glucose-1-phosphate <-> PPi + ADPglucose  (cytosol)
   Genes: peg.1215
2. UTP:alpha-D-glucose-1-phosphate uridylyltransferase, EC 2.7.7.9
   UTP + Glucose-1-phosphate <-> PPi + UDP-glucose  (cytosol)
   Genes: peg.994
Subsystem: Sucrose Metabolism

1. UDP-N-acetylmuramoyl-L-alanyl-D-glutamate:meso-2,6-, EC 6.3.2.13
   ATP + meso-2,6-Diaminopimelate + UDP-N-acetylmuramoyl-L-alanyl-D-glutamate -> ADP + Phosphate + H+ + UDP-N-acetylmuramoyl-L-alanyl-D-gamma-glutamyl-meso-2-6-diaminopimelate  (cytosol)
   Genes: peg.2160
Subsystem: Methicillin resistance in Staphylococci

1. ATP:D-ribose 5-phosphotransferase, EC 2.7.1.15
   ATP + D-Ribose <-> ADP + ribose-5-phosphate  (cytosol)
   Genes: peg.2438
2. D-Ribose-5-phosphate ketol-isomerase, EC 5.3.1.6
   ribose-5-phosphate <-> D-Ribulose5-phosphate  (cytosol)
   Genes: peg.2467
Subsystem: D-ribose utilization

1. Dimethylallyl-diphosphate:isopentenyl-diphosphate, EC 2.5.1.10
   Isopentenyldiphosphate + DMAPP -> PPi + Geranyldiphosphate  (cytosol)
   Genes: (peg.2175 and peg.3401 and peg.562) or (peg.3386 and peg.3401 and peg.562)
2. Geranyl-diphosphate:isopentenyl-diphosphate geranyltrans-transferase, EC 2.5.1.10
   Isopentenyldiphosphate + Geranyldiphosphate -> PPi + Farnesyldiphosphate  (cytosol)
   Genes: (peg.2175 and peg.3401 and peg.562) or (peg.3386 and peg.3401 and peg.562)
Subsystem: Carotenoids

1. Chorismate hydroxymutase, EC 5.4.4.2
   Chorismate <-> Isochorismate  (cytosol)
   Genes: peg.3217
Subsystem: Siderophore enterobactin biosynthesis and ferric enterbactin transport

1. ATP:D-tagatose-6-phosphate 1-phosphotransferase, EC 2.7.1.144
   ATP + D-Tagatose 6-phosphate <-> ADP + D-Tagatose 1,6-biphosphate  (cytosol)
   Genes: (peg.2031) or (peg.3012)
Subsystem: D-Tagatose and Galactitol Utilization

1. Maltose:orthophosphate 1-beta-D-glucosyltransferase, EC 2.4.1.8
   Phosphate + H+ + Maltose <-> D-Glucose + beta-D-Glucose 1-phosphate  (cytosol)
   Genes: peg.2008 and peg.3404
Subsystem: Maltose and Maltodextrin Utilization

1. 10-Formyltetrahydrofolate amidohydrolase, EC 3.5.1.10
   H2O + 10-Formyltetrahydrofolate -> Formate + H+ + Tetrahydrofolate  (cytosol)
   Genes: peg.2966
2. 5-Formyltetrahydrofolate cyclo-ligase (ADP-forming), EC 6.3.3.2
   ATP + 5-Formyltetrahydrofolate -> ADP + Phosphate + 5-10-Methenyltetrahydrofolate  (cytosol)
   Genes: peg.993
Subsystem: One-carbon metabolism by tetrahydropterines

1. ATP:D-fructose-1-phosphate 6-phosphotransferase, EC 2.7.1.56
   ATP + D-fructose-1-phosphate <-> ADP + D-fructose-1,6-bisphosphate  (cytosol)
   Genes: peg.2031
Subsystem: Fructose utilization

1. D-Mannose-6-phosphate ketol-isomerase, EC 5.3.1.8
   D-mannose-6-phosphate <-> D-fructose-6-phosphate  (cytosol)
   Genes: peg.3258
2. D-Mannose 6-phosphate 1,6-phosphomutase, EC 5.4.2.8
   D-mannose-6-phosphate <-> D-Mannose1-phosphate  (cytosol)
   Genes: peg.3260
Subsystem: Mannose Metabolism

1. UDP-D-galactopyranose furanomutase, EC 5.4.99.9
   UDP-galactose <-> UDP-D-galacto-1,4-furanose  (cytosol)
   Genes: peg.3812
2. sedoheptulose 7-phosphate isomerase, EC 5.-.-.-
   Sedoheptulose7-phosphate <-> D-Glycero-D-manno-heptose7-phosphate  (cytosol)
   Genes: peg.113 and peg.114
Subsystem: LOS core oligosaccharide biosynthesis

1. ATP:acetate phosphotransferase, EC 2.7.2.1
   ATP + H+ + Propionate <-> ADP + Propionyl phosphate  (cytosol)
   Genes: peg.409
Subsystem: Threonine anaerobic catabolism gene cluster

1. ATP:D-galactose 1-phosphotransferase, EC 2.7.1.6
   ATP + Galactose <-> ADP + D-Galactose 1-phosphate  (cytosol)
   Genes: peg.620
2. UTP:alpha-D-hexose-1-phosphate uridylyltransferase, EC 2.7.7.10
   UTP + D-Galactose 1-phosphate <-> PPi + UDP-galactose  (cytosol)
   Genes: peg.618 and peg.619
Subsystem: Lactose and Galactose Uptake and Utilization

1. UDPglucose 4-epimerase, EC 5.1.3.2
   UDP-glucose <-> UDP-galactose  (cytosol)
   Genes: peg.3637
Subsystem: N-linked Glycosylation in Bacteria

1. Acetate:CoA ligase (AMP-forming), EC 6.2.1.1
   ATP + CoA + Acetate + H+ <-> PPi + AMP + Acetyl-CoA  (cytosol)
   Genes: peg.3670
Subsystem: Protein Acetylation and Deacetylation in Bacteria

1. 2-oxopent-4-enoate hydratase, EC 4.2.1.80
   H2O + Oxopent-4-enoate -> 4-Hydroxy-2-oxovalerate  (cytosol)
   Genes: peg.3539
2. 4-hydroxy-2-oxopentanoate pyruvate-lyase, EC 4.1.3.39
   Pyruvate + Acetaldehyde <-> 4-Hydroxy-2-oxovalerate  (cytosol)
   Genes: (peg.3472) or (peg.3537)
Subsystem: Biphenyl Degradation

1. S-Adenosylmethioninamine:putrescine 3-aminopropyltransferase, EC 2.5.1.16
   Putrescine + S-Adenosylmethioninamine <-> H+ + 5-Methylthioadenosine + Spermidine  (cytosol)
   Genes: peg.2603
2. Methylthioadenosine methylthioribohydrolase, EC 3.2.2.9
   H2O + 5-Methylthioadenosine <-> Adenine + 5-Methylthio-D-ribose  (cytosol)
   Genes: peg.91
Subsystem: Polyamine Metabolism

1. myo-Inositol 1-phosphate phosphahydrolase, EC 3.1.3.25
   H2O + Inositol 1-phosphate -> Phosphate + H+ + L-Inositol  (cytosol)
   Genes: peg.2703
2. 1L-myo-Inositol-1-phosphate lyase (isomerizing), EC 5.5.1.4
   Inositol 1-phosphate <-> D-glucose-6-phosphate  (cytosol)
   Genes: peg.46
Subsystem: Di-Inositol-Phosphate biosynthesis

1. 2-Oxo-2,5-dihydrofuran-5-acetate delta3-delat2-isomerase, EC 5.3.3.4
   Muconolactone <-> 3-oxoadipate-enol-lactone  (cytosol)
   Genes: peg.316
2. 4-Carboxymethylbut-3-en-4-olide enol-lactonohydrolase, EC 3.1.1.24
   H2O + 3-oxoadipate-enol-lactone -> H+ + 3-Oxoadipate  (cytosol)
   Genes: peg.554
Subsystem: Catechol branch of beta-ketoadipate pathway

1. Prephenate hydro-lyase (decarboxylating), EC 4.2.1.91
   H+ + Prephenate -> H2O + CO2 + Phenylpyruvate  (cytosol)
   Genes: peg.3841
Subsystem: Phenylalanine synthesis

1. hydrogen-peroxide:hydrogen-peroxide oxidoreductase, EC 1.11.1.21, 1.11.1.6
   2 H2O2 -> 2 H2O + O2  (cytosol)
   Genes: peg.1910
Subsystem: Protection from Reactive Oxygen Species

1. D-Glyceraldehyde:NAD+ oxidoreductase, EC 1.2.1.3
   H2O + NAD + D-Glyceraldehyde <-> NADH + 2 H+ + Glycerate  (cytosol)
   Genes: (peg.147) or (peg.458) or (peg.768)
2. ATP:(R)-glycerate 3-phosphotransferase, EC 2.7.1.31
   ATP + Glycerate <-> ADP + 3-Phosphoglycerate  (cytosol)
   Genes: peg.2207
Subsystem: Glycerolipid and Glycerophospholipid Metabolism in Bacteria

1. (S)-lactaldehyde:NAD+ oxidoreductase, EC 1.2.1.22
   H2O + NAD + L-Lactaldehyde <-> NADH + 2 H+ + L-Lactate  (cytosol)
   Genes: peg.3296
Subsystem: Methylglyoxal Metabolism

1. N-Acetyl-D-glucosamine-6-phosphate amidohydrolase, EC 3.5.1.25
   H2O + N-Acetyl-D-glucosamine 6-phosphate <-> Acetate + D-Glucosamine phosphate  (cytosol)
   Genes: peg.3335
Subsystem: Chitin and N-acetylglucosamine utilization

1. ATP:D-fructose-6-phosphate 1-phosphotransferase, EC 2.7.1.11
   ATP + D-fructose-6-phosphate <-> ADP + D-fructose-1,6-bisphosphate  (cytosol)
   Genes: peg.3012
Subsystem: Hexitol degradation

1. Sedoheptulose 1,7-bisphosphate D-glyceraldehyde-3-phosphate-lyase, EC 4.1.2.13
   Sedoheptulose 1,7-bisphosphate <-> Glycerone-phosphate + D-Erythrose4-phosphate  (cytosol)
   Genes: peg.363
Subsystem: Calvin-Benson cycle

1. 5,10-Methenyltetrahydrofolate 5-hydrolase(decyclizing), EC 6.3.4.3
   H2O + 5-10-Methenyltetrahydrofolate <-> H+ + 10-Formyltetrahydrofolate  (cytosol)
   Genes: peg.3359
Subsystem: Serine-glyoxylate cycle

1. acetyl-CoA:phosphate acetyltransferase, EC 2.3.1.8
   Phosphate + H+ + Propionyl-CoA <-> CoA + Propionyl phosphate  (cytosol)
   Genes: peg.408
Subsystem: Propanediol utilization

1. L-Malate glyoxylate-lyase (CoA-acetylating), EC 4.1.3.2
   H2O + Acetyl-CoA + Glyoxalate -> CoA + H+ + L-Malate  (cytosol)
   Genes: peg.1839
Subsystem: Glyoxylate bypass

1. (S)-Lactate:ferricytochrome-c 2-oxidoreductase, EC 1.1.2.3
   2 Cytochrome c3+ + L-Lactate <-> Pyruvate + 2 H+ + 2 Cytochrome c2+  (cytosol)
   Genes: (peg.1874) or (peg.694)
Subsystem: Respiratory dehydrogenases 1

1. Uracil hydro-lyase (adding D-ribose 5-phosphate), EC 4.2.1.70
   Uracil + ribose-5-phosphate <-> H2O + Pseudouridine 5'-phosphate  (cytosol)
   Genes: REMOVE
Subsystem: tRNA processing

1. L-Glutamate:tRNA(Glu) ligase (AMP-forming), EC 6.1.1.24
   ATP + L-Glutamate + H+ + tRNA-Glu -> PPi + AMP + L-Glutamyl-tRNA-Glu  (cytosol)
   Genes: peg.2994
Subsystem: Glu-tRNA(Gln) transamidation

1. 2-Phosphoglycolate phosphohydrolase, EC 3.1.3.18
   H2O + 2-Phosphoglycolate -> Phosphate + H+ + Glycolate  (cytosol)
   Genes: peg.2234 and peg.2235
Subsystem: Glycolate, glyoxylate interconversions

1. 6-Phospho-D-glucono-1,5-lactone lactonohydrolase, EC 3.1.1.31
   H2O + 6-phospho-D-glucono-1-5-lactone <-> H+ + 6-Phospho-D-gluconate  (cytosol)
   Genes: peg.1447
Subsystem: Entner-Doudoroff Pathway

1. Ferrocytochrome-c:oxygen oxidoreductase, EC 1.9.3.1
   O2 + 4 H+ + 4 Cytochrome c2+ <-> 2 H2O + 4 Cytochrome c3+  (cytosol)
   Genes: peg.2195 and peg.2202 and peg.3045
Subsystem: Terminal cytochrome C oxidases

1. Chorismate pyruvatemutase, EC 5.4.99.5
   Chorismate -> Prephenate  (cytosol)
   Genes: (peg.1887) or (peg.949)
Subsystem: Chorismate Synthesis

1. GTP 7,8-8,9-dihydrolase, EC 3.5.4.16
   H2O + GTP -> Formate + H+ + 7,8-Dihydroneopterin 3'-triphosphate  (cytosol)
   Genes: peg.3612
Subsystem: tRNA modification Archaea Henri

1. (R)-2-Methyl-3-oxopropanoyl-CoA CoA-carbonylmutase, EC 5.4.99.2
   L-methylmalonyl-CoA <-> Succinyl-CoA  (cytosol)
   Genes: peg.1495
Subsystem: Propionyl-CoA to Succinyl-CoA Module

1. Urea amidohydrolase, EC 3.5.1.5
   H2O + 2 H+ + Urea -> CO2 + 2 NH3  (cytosol)
   Genes: peg.1852
Subsystem: Urea decomposition

1. 5'-Methylthioadenosine:orthophosphate, EC 2.4.2.28
   Phosphate + H+ + 5-Methylthioadenosine <-> Adenine + methylthioribose-1-phosphate  (cytosol)
   Genes: peg.535
Subsystem: Methionine Salvage

1. Isocitrate glyoxylate-lyase, EC 4.1.3.1
   Isocitrate <-> Succinate + Glyoxalate  (cytosol)
   Genes: (peg.1917 and peg.1918) or (peg.467)
Subsystem: Glyoxylate Synthesis